yeast_1 (YeastsModels): Nucleotide Salvage Pathway
Organism: Saccharomyces cerevisiae
98 reactions.

- AMP + ATP <-> 2 ADP in the cytoplasm. adenylate kinase (EC 2.7.4.3), no gene assigned.
- AMP + ATP <-> 2 ADP in the mitochondrion. adenylate kinase, mitochondrial (EC 2.7.4.3), no gene assigned.
- AMP + GTP <-> ADP + GDP in the cytoplasm. adenylate kinase (GTP) (EC 2.7.4.3), no gene assigned.
- AMP + GTP <-> ADP + GDP in the mitochondrion. adenylate kinase (GTP) (EC 2.7.4.3), no gene assigned.
- AMP + ITP <-> ADP + IDP in the mitochondrion. adenylate kinase (ITP), mitochondrial (EC 2.7.4.3), no gene assigned.
- ATP + 2 H2O <-> AMP + 2 H+ + 2 Phosphate in the cytoplasm. ATP diphosphohydrolase (EC 3.6.1.5), no gene assigned. PMID 10409709.
- ATP + H2O <-> ADP + H+ + Phosphate in the cytoplasm. ATP maintenance requirement, no gene assigned.
- CMP + H2O <-> Cytosine + alpha-D-Ribose 5-phosphate in the cytoplasm. CMP nucleosidase, no gene assigned.
- ATP + CMP <-> ADP + CDP in the cytoplasm. cytidylate kinase (CMP), no gene assigned.
- ATP + CDP <-> ADP + CTP in the cytoplasm. nucleoside-diphosphate kinase (ATP:CDP) (EC 2.7.4.6), no gene assigned.
- CTP + Reduced thioredoxin <-> dCTP + H2O + Oxidized thioredoxin in the cytoplasm. ribonucleoside-triphosphate reductase (CTP), no gene assigned.
- dCTP + H+ + H2O <-> dUTP + Ammonium in the cytoplasm. dCTP deaminase (EC 3.5.4.12), no gene assigned.
- ATP + dUDP <-> ADP + dUTP in the cytoplasm. nucleoside-diphosphate kinase (ATP:dUDP) (EC 2.7.4.6), no gene assigned.
- Reduced thioredoxin + UTP <-> dUTP + H2O + Oxidized thioredoxin in the cytoplasm. ribonucleoside-triphosphate reductase (UTP), no gene assigned.
- Reduced thioredoxin + UTP <-> dUTP + H2O + Oxidized thioredoxin in the cytoplasm. ribonucleoside-triphosphate reductase (UTP), no gene assigned.
- ADP + Reduced thioredoxin <-> dADP + H2O + Oxidized thioredoxin in the cytoplasm. ribonucleoside-diphosphate reductase (ADP) (EC 1.17.4.1), no gene assigned.
- ATP + dAMP <-> ADP + dADP in the cytoplasm. deoxyadenylate kinase, no gene assigned.
- ATP + dADP <-> ADP + dATP in the cytoplasm. nucleoside-diphosphate kinase (ATP:dADP) (EC 2.7.4.6), no gene assigned.
- ATP + Reduced thioredoxin <-> dATP + H2O + Oxidized thioredoxin in the cytoplasm. ribonucleoside-triphosphate reductase (ATP), no gene assigned.
- ATP + Reduced thioredoxin <-> dATP + H2O + Oxidized thioredoxin in the cytoplasm. ribonucleoside-triphosphate reductase (ATP), no gene assigned.
- GDP + Reduced thioredoxin <-> dGDP + H2O + Oxidized thioredoxin in the cytoplasm. ribonucleoside-diphosphate reductase (GDP) (EC 1.17.4.1), no gene assigned.
- dGDP + H2O <-> dGMP + H+ + Phosphate in the cytoplasm. nucleoside-diphosphatase (dGDP), no gene assigned.
- dGMP + H2O <-> Deoxyguanosine + Phosphate in the cytoplasm. 5'-nucleotidase (dGMP), no gene assigned.
- Deoxyguanosine + Phosphate <-> 2-Deoxy-D-ribose 1-phosphate + Guanine in the cytoplasm. purine-nucleoside phosphorylase (Deoxyguanosine) (EC 2.4.2.1), no gene assigned.
- Deoxyadenosine + Phosphate <-> 2-Deoxy-D-ribose 1-phosphate + Adenine in the cytoplasm. purine-nucleoside phosphorylase (Deoxyadenosine) (EC 2.4.2.1), no gene assigned.
- Adenine + H+ + H2O <-> Hypoxanthine + Ammonium in the cytoplasm. adenine deaminase (EC 3.5.4.4), no gene assigned.
- Hypoxanthine + 5-Phospho-alpha-D-ribose 1-diphosphate <-> IMP + Diphosphate in the cytoplasm. hypoxanthine phosphoribosyltransferase (Hypoxanthine) (EC 2.4.2.8), no gene assigned.
- ATP + Inosine <-> ADP + H+ + IMP in the cytoplasm. insosine kinase, no gene assigned.
- H2O + IMP <-> Inosine + Phosphate in the cytoplasm. 5'-nucleotidase (IMP), no gene assigned. PMID 12735798.
- Adenosine + H+ + H2O <-> Inosine + Ammonium in the cytoplasm. Adenosine deaminase (EC 3.5.4.4), no gene assigned.
- Inosine + Phosphate <-> Hypoxanthine + alpha-D-Ribose 1-phosphate in the cytoplasm. purine-nucleoside phosphorylase (Inosine) (EC 2.4.2.1), no gene assigned.
- Deoxyinosine + Phosphate <-> 2-Deoxy-D-ribose 1-phosphate + Hypoxanthine in the cytoplasm. purine-nucleoside phosphorylase (Deoxyinosine) (EC 2.4.2.1), no gene assigned.
- Adenosine + Phosphate <-> Adenine + alpha-D-Ribose 1-phosphate in the cytoplasm. purine-nucleoside phosphorylase (Adenosine) (EC 2.4.2.1), no gene assigned.
- Adenosine + H2O <-> Adenine + D-Ribose in the cytoplasm. adenosine hydrolase (EC 3.2.2.3), no gene assigned.
- Adenine + 5-Phospho-alpha-D-ribose 1-diphosphate <-> AMP + Diphosphate in the cytoplasm. adenine phosphoribosyltransferase (EC 2.4.2.7), no gene assigned. PMID 9864350.
- Guanosine + H2O <-> Guanine + D-Ribose in the cytoplasm. gnnuc (EC 3.2.2.3), no gene assigned.
- Guanine + H+ + H2O <-> Ammonium + Xanthine in the cytoplasm. guanine deaminase (EC 3.5.4.3), no gene assigned. PMID 15565584.
- Phosphate + Xanthosine <-> alpha-D-Ribose 1-phosphate + Xanthine in the cytoplasm. purine-nucleoside phosphorylase (Xanthosine) (EC 2.4.2.1), no gene assigned.
- Guanosine + Phosphate <-> Guanine + alpha-D-Ribose 1-phosphate in the cytoplasm. purine-nucleoside phosphorylase (Guanosine) (EC 2.4.2.1), no gene assigned.
- Guanine + 5-Phospho-alpha-D-ribose 1-diphosphate <-> GMP + Diphosphate in the cytoplasm. guanine phosphoribosyltransferase (EC 2.4.2.8), no gene assigned.
- ATP + Guanosine <-> ADP + GMP + H+ in the cytoplasm. guanosine kinase, no gene assigned.
- GTP + 2 H2O <-> GMP + 2 H+ + 2 Phosphate in the cytoplasm. GTP diphosphohydrolase (EC 3.6.1.5), no gene assigned. PMID 10409709.
- GDP + H2O <-> GMP + H+ + Phosphate in the cytoplasm. nucleoside-diphosphatase (GDP) (EC 3.6.1.5), no gene assigned. PMID 10409709.
- GMP + H2O <-> Guanosine + Phosphate in the cytoplasm. 5'-nucleotidase (GMP), no gene assigned.
- Phosphate + Uridine <-> alpha-D-Ribose 1-phosphate + Uracil in the cytoplasm. pyrimidine-nucleoside phosphorylase (uracil), no gene assigned.
- 5-Phospho-alpha-D-ribose 1-diphosphate + Xanthine <-> Diphosphate + Xanthosine 5'-phosphate in the cytoplasm. xanthine phosphoribosyltransferase, no gene assigned.
- H2O + Xanthosine 5'-phosphate <-> Phosphate + Xanthosine in the cytoplasm. 5'-nucleotidase (XMP), no gene assigned.
- ATP + dGDP <-> ADP + dGTP in the cytoplasm. nucleoside-diphosphate kinase (ATP:dGDP) (EC 2.7.4.6), no gene assigned.
- dGTP + H2O <-> dGDP + H+ + Phosphate in the cytoplasm. nucleoside-triphosphatase (dGTP), no gene assigned.
- GDP + Reduced thioredoxin <-> dGDP + H2O + Oxidized thioredoxin in the cytoplasm. ribonucleoside-diphosphate reductase (GDP) (EC 1.17.4.1), no gene assigned.
- CDP + Reduced thioredoxin <-> dCDP + H2O + Oxidized thioredoxin in the cytoplasm. ribonucleoside-diphosphate reductase (CDP) (EC 1.17.4.1), no gene assigned.
- ATP + dCMP <-> ADP + dCDP in the cytoplasm. cytidylate kinase (dCMP), no gene assigned.
- ATP + dCDP <-> ADP + dCTP in the cytoplasm. nucleoside-diphosphate kinase (ATP:dCDP) (EC 2.7.4.6), no gene assigned.
- CTP + Reduced thioredoxin <-> dCTP + H2O + Oxidized thioredoxin in the cytoplasm. ribonucleoside-triphosphate reductase (CTP), no gene assigned.
- Reduced thioredoxin + UDP <-> dUDP + H2O + Oxidized thioredoxin in the cytoplasm. ribonucleoside-diphosphate reductase (UDP) (EC 1.17.4.1), no gene assigned.
- ATP + dUMP <-> ADP + dUDP in the cytoplasm. uridylate kinase (dUMP), no gene assigned.
- Reduced thioredoxin + UDP <-> dUDP + H2O + Oxidized thioredoxin in the cytoplasm. ribonucleoside-diphosphate reductase (UDP) (EC 1.17.4.1), no gene assigned.
- GTP + Reduced thioredoxin <-> dGTP + H2O + Oxidized thioredoxin in the cytoplasm. ribonucleoside-triphosphate reductase (GTP), no gene assigned.
- GTP + Reduced thioredoxin <-> dGTP + H2O + Oxidized thioredoxin in the cytoplasm. ribonucleoside-triphosphate reductase (GTP), no gene assigned.
- ADP + Reduced thioredoxin <-> dADP + H2O + Oxidized thioredoxin in the cytoplasm. ribonucleoside-diphosphate reductase (ADP) (EC 1.17.4.1), no gene assigned.
- ADP + Reduced thioredoxin <-> dADP + H2O + Oxidized thioredoxin in the cytoplasm. ribonucleoside-diphosphate reductase (ADP) (EC 1.17.4.1), no gene assigned.
- ADP + Reduced thioredoxin <-> dADP + H2O + Oxidized thioredoxin in the cytoplasm. ribonucleoside-diphosphate reductase (ADP) (EC 1.17.4.1), no gene assigned.
- CDP + Reduced thioredoxin <-> dCDP + H2O + Oxidized thioredoxin in the cytoplasm. ribonucleoside-diphosphate reductase (CDP) (EC 1.17.4.1), no gene assigned.
- ATP + dTMP <-> ADP + dTDP in the cytoplasm. dTMP kinase (EC 2.7.4.9), no gene assigned.
- ATP + dTDP <-> ADP + dTTP in the cytoplasm. nucleoside-diphosphate kinase (ATP:dTDP) (EC 2.7.4.6), no gene assigned.
- ADP + H2O <-> AMP + H+ + Phosphate in the cytoplasm. nucleoside-diphosphatase (ADP) (EC 3.6.1.5), no gene assigned. PMID 10409709.
- GDP + H2O <-> GMP + H+ + Phosphate in the Golgi. nucleoside-diphosphatase (GDP), Golgi (EC 3.6.1.42), no gene assigned.
- H2O + UDP <-> H+ + Phosphate + UMP in the cytoplasm. nucleoside-diphosphatase (UDP) (EC 3.6.1.5), no gene assigned. PMID 10409709.
- H2O + UMP <-> Phosphate + Uridine in the cytoplasm. 5'-nucleotidase (UMP), no gene assigned. PMID 11934891.
- ATP + UMP <-> ADP + UDP in the cytoplasm. UMP kinase, no gene assigned.
- 2 H2O + UTP <-> 2 H+ + 2 Phosphate + UMP in the cytoplasm. UTP diphosphohydrolase (EC 3.6.1.5), no gene assigned. PMID 10409709.
- ATP + GDP <-> ADP + GTP in the cytoplasm. nucleoside-diphosphate kinase (ATP:GDP) (EC 2.7.4.6), no gene assigned.
- ATP + UDP <-> ADP + UTP in the cytoplasm. nucleoside-diphosphate kinase (ATP:UDP) (EC 2.7.4.6), no gene assigned.
- dUMP + H2O <-> Deoxyuridine + Phosphate in the cytoplasm. 5'-nucleotidase (dUMP), no gene assigned.
- Deoxycytidine + H+ + H2O <-> Deoxyuridine + Ammonium in the cytoplasm. deoxycytidine deaminase (EC 3.5.4.5), no gene assigned.
- dCMP + H2O <-> Deoxycytidine + Phosphate in the cytoplasm. 5'-nucleotidase (dCMP), no gene assigned.
- CMP + H2O <-> Cytidine + Phosphate in the cytoplasm. 5'-nucleotidase (CMP), no gene assigned. PMID 11934891.
- Cytidine + GTP <-> CMP + GDP + H+ in the cytoplasm. cytidine kinase (GTP) (EC 2.7.1.48), no gene assigned.
- dTMP + H2O <-> Phosphate + Thymidine in the cytoplasm. 5'-nucleotidase (dTMP), no gene assigned.
- dAMP + H2O <-> Deoxyadenosine + Phosphate in the cytoplasm. 5'-nucleotidase (dAMP), no gene assigned.
- Deoxyadenosine + H+ + H2O <-> Deoxyinosine + Ammonium in the cytoplasm. Deoxyadenosine deaminase (EC 3.5.4.4), no gene assigned.
- AMP + H2O <-> Adenosine + Phosphate in the cytoplasm. 5'-nucleotidase (AMP), no gene assigned.
- Adenosine + ATP <-> ADP + AMP + H+ in the cytoplasm. adenosine kinase (EC 2.7.1.20), no gene assigned.
- GTP + H2O <-> GDP + H+ + Phosphate in the cytoplasm. nucleoside-triphosphatase (GTP), no gene assigned.
- ADP + Reduced thioredoxin <-> dADP + H2O + Oxidized thioredoxin in the nucleus. ribonucleoside-diphosphate reductase, nuclear (EC 1.17.4.1), no gene assigned.
- ADP + Reduced thioredoxin <-> dADP + H2O + Oxidized thioredoxin in the nucleus. ribonucleoside-diphosphate reductase, nuclear (EC 1.17.4.1), no gene assigned.
- ADP + Reduced thioredoxin <-> dADP + H2O + Oxidized thioredoxin in the nucleus. ribonucleoside-diphosphate reductase, nuclear (EC 1.17.4.1), no gene assigned.
- ADP + Reduced thioredoxin <-> dADP + H2O + Oxidized thioredoxin in the nucleus. ribonucleoside-diphosphate reductase, nuclear (EC 1.17.4.1), no gene assigned.
- GDP + Reduced thioredoxin <-> dGDP + H2O + Oxidized thioredoxin in the nucleus. ribonucleoside-diphosphate reductase (GDP), nuclear (EC 1.17.4.1), no gene assigned.
- GDP + Reduced thioredoxin <-> dGDP + H2O + Oxidized thioredoxin in the nucleus. ribonucleoside-diphosphate reductase (GDP), nuclear (EC 1.17.4.1), no gene assigned.
- CDP + Reduced thioredoxin <-> dCDP + H2O + Oxidized thioredoxin in the nucleus. ribonucleoside-diphosphate reductase (CDP), nuclear (EC 1.17.4.1), no gene assigned.
- CDP + Reduced thioredoxin <-> dCDP + H2O + Oxidized thioredoxin in the nucleus. ribonucleoside-diphosphate reductase (CDP), nuclear (EC 1.17.4.1), no gene assigned.
- Reduced thioredoxin + UDP <-> dUDP + H2O + Oxidized thioredoxin in the nucleus. ribonucleoside-diphosphate reductase (UDP), nuclear (EC 1.17.4.1), no gene assigned.
- ATP + dUMP <-> ADP + dUDP in the nucleus. uridylate kinase (dUMP), nuclear, no gene assigned.
- Reduced thioredoxin + UDP <-> dUDP + H2O + Oxidized thioredoxin in the nucleus. ribonucleoside-diphosphate reductase (UDP), nuclear (EC 1.17.4.1), no gene assigned.
- ATP + UMP <-> ADP + UDP in the nucleus. UMP kinase, nuclear, no gene assigned.
- AMP + ITP <-> ADP + IDP in the cytoplasm. adenylate kinase (ITP) (EC 2.7.4.3), no gene assigned.
- ATP + IDP <-> ADP + ITP in the cytoplasm. nucleoside-diphosphate kinase (ATP:IDP) (EC 2.7.4.6), no gene assigned.